A KEGG organism pathway
Organism: Saccharolobus solfataricus SARC-C (Prokaryotes > Archaea > Thermoproteota > Saccharolobus)
The steps and any description are KEGG's general ones. This genome's genes are matched to them by orthology.

## Reaction sequence 1 (genes listed for only part of it)
Step 1: L-Aspartate => 4-Phospho-L-aspartate. ATP + L-Aspartate <=> ADP + 4-Phospho-L-aspartate (R00480, EC 2.7.2.4). Catalysed by aspartate kinase: SULC_1892.
Step 2: 4-Phospho-L-aspartate => L-Aspartate 4-semialdehyde. L-Aspartate 4-semialdehyde + Orthophosphate + NADP+ <=> 4-Phospho-L-aspartate + NADPH + H+ (R02291, EC 1.2.1.11). Catalysed by aspartate-semialdehyde dehydrogenase: asd (SULC_1891).
Step 3: L-Aspartate 4-semialdehyde <=> L-Homoserine. L-Homoserine + NAD+ <=> L-Aspartate 4-semialdehyde + NADH + H+ (R01773, EC 1.1.1.3). Catalysed by homoserine dehydrogenase: SULC_1742. Alternatively: L-Homoserine + NADP+ <=> L-Aspartate 4-semialdehyde + NADPH + H+ (R01775, EC 1.1.1.3). Catalysed by homoserine dehydrogenase: SULC_1742.
Step 4: L-Homoserine <=> O-Succinyl-L-homoserine. Reaction R01777. No gene is listed for this step.
Step 5: O-Succinyl-L-homoserine => L-Cystathionine. O-Succinyl-L-homoserine + L-Cysteine <=> L-Cystathionine + Succinate (R03260, EC 2.5.1.48). Catalysed by cystathionine gamma-synthase: SULC_0172.
Step 6: From the product of step 3: L-Homoserine => O-Phospho-L-homoserine. ATP + L-Homoserine <=> ADP + O-Phospho-L-homoserine (R01771, EC 2.7.1.39). Catalysed by homoserine kinase: SULC_0171.
Step 7: O-Phospho-L-homoserine => L-Cystathionine. Reaction R13363. No gene is listed for this step.
Step 8: L-Cystathionine => L-Homocysteine. Reaction R01286. No gene is listed for this step.
Step 9: L-Homocysteine => L-Methionine. 5-Methyltetrahydropteroyltri-L-glutamate + L-Homocysteine <=> Tetrahydropteroyltri-L-glutamate + L-Methionine (R04405, EC 2.1.1.14). Catalysed by 5-methyltetrahydropteroyltriglutamate--homocysteine methyltransferase: SULC_1429, SULC_1430.

## Reaction sequence 2 (genes listed for only part of it)
Step 1: L-Methionine => S-Adenosyl-L-methionine. Orthophosphate + Diphosphate + S-Adenosyl-L-methionine <=> ATP + L-Methionine + H2O (R00177, EC 2.5.1.6). Catalysed by S-adenosylmethionine synthetase: SULC_1215.
Step 2: S-Adenosyl-L-methionine => S-Adenosyl-L-homocysteine. S-Adenosyl-L-methionine + DNA cytosine <=> S-Adenosyl-L-homocysteine + 5-Methylcytosine in DNA (R04858, EC 2.1.1.37). Catalysed by DNA (cytosine-5)-methyltransferase 1: SULC_1283.
Step 3: S-Adenosyl-L-homocysteine => L-Homocysteine. S-Adenosyl-L-homocysteine + H2O <=> Adenosine + L-Homocysteine (R00192, EC 3.13.2.1). Catalysed by adenosylhomocysteinase: SULC_1837.
Step 4: L-Serine + L-Homocysteine => L-Cystathionine. Reaction R01290. No gene is listed for this step.

## Further reactions
  S-Adenosyl-L-methionine => S-Adenosylmethioninamine. S-Adenosyl-L-methionine + H+ <=> S-Adenosylmethioninamine + CO2 (R00178, EC 4.1.1.50). Catalysed by S-adenosylmethionine decarboxylase: speD (SULC_1632), speD (SULC_1677).
  S-Adenosylmethioninamine => 5'-Methylthioadenosine. S-Adenosylmethioninamine + Putrescine <=> 5'-Methylthioadenosine + Spermidine (R01920, EC 2.5.1.16). Catalysed by spermidine synthase: SULC_1840.
  5'-Methylthioadenosine => S-Methyl-5-thio-D-ribose 1-phosphate. 5'-Methylthioadenosine + Orthophosphate <=> Adenine + S-Methyl-5-thio-D-ribose 1-phosphate (R01402, EC 2.4.2.28). Catalysed by 5'-methylthioadenosine phosphorylase: SULC_0147, SULC_0509.
  S-Methyl-5-thio-D-ribose 1-phosphate <=> S-Methyl-5-thio-D-ribulose 1-phosphate (R04420, EC 5.3.1.23). Catalysed by methylthioribose-1-phosphate isomerase: SULC_0762.
  5'-Methylthioadenosine => 5'-S-Methyl-5'-thioinosine. 5'-Methylthioadenosine + H2O <=> 5'-S-Methyl-5'-thioinosine + Ammonia (R09660, EC 3.5.4.31). Catalysed by 5-methylthioadenosine/S-adenosylhomocysteine deaminase: SULC_1762.
  S-Inosyl-L-homocysteine => S-Adenosyl-L-homocysteine. S-Adenosyl-L-homocysteine + H2O <=> S-Inosyl-L-homocysteine + Ammonia (R00193, EC 3.5.4.28). Catalysed by 5-methylthioadenosine/S-adenosylhomocysteine deaminase: SULC_1762.
  O-Acetyl-L-homoserine => L-Homocysteine. O-Acetyl-L-homoserine + Thiosulfate + Thioredoxin + H+ <=> L-Homocysteine + Sulfite + Thioredoxin disulfide + Acetate (R02026). Catalysed by cystathionine gamma-synthase: SULC_0172.
  O-Acetyl-L-homoserine => L-Cystathionine. O-Acetyl-L-homoserine + L-Cysteine <=> L-Cystathionine + Acetate (R03217, EC 2.5.1.48). Catalysed by cystathionine gamma-synthase: SULC_0172.
  O-Succinyl-L-homoserine => 2-Oxobutanoate. O-Succinyl-L-homoserine + H2O <=> 2-Oxobutanoate + Succinate + Ammonia (R00999, EC 2.5.1.48). Catalysed by cystathionine gamma-synthase: SULC_0172.
  O-Succinyl-L-homoserine => L-Homocysteine. O-Succinyl-L-homoserine + Hydrogen sulfide <=> L-Homocysteine + Succinate (R01288, EC 2.5.1.48). Catalysed by cystathionine gamma-synthase: SULC_0172.
  3-Sulfino-L-alanine => 3-Sulfinylpyruvate. 3-Sulfino-L-alanine + 2-Oxoglutarate <=> 3-Sulfinylpyruvate + L-Glutamate (R02619, EC 2.6.1.1). Catalysed by aspartate aminotransferase: SULC_1907.
  Mercaptopyruvate => Pyruvate. Mercaptopyruvate + Thioredoxin <=> Hydrogen sulfide + Pyruvate + Thioredoxin disulfide (R03105, EC 2.8.1.2). Catalysed by thiosulfate/3-mercaptopyruvate sulfurtransferase: SULC_2021, SULC_2678.
  L-Cysteine <=> Mercaptopyruvate. L-Cysteine + 2-Oxoglutarate <=> Mercaptopyruvate + Glutamate (R00896, EC 2.6.1.1). Catalysed by aspartate aminotransferase: SULC_1907.
  L-Cysteate <=> 3-Sulfopyruvate. L-Cysteate + 2-Oxoglutarate <=> 3-Sulfopyruvate + L-Glutamate (R02433, EC 2.6.1.1). Catalysed by aspartate aminotransferase: SULC_1907.
  3-Phosphonooxypyruvate <=> 3-Phospho-D-glycerate. 3-Phospho-D-glycerate + NAD+ <=> 3-Phosphonooxypyruvate + NADH + H+ (R01513, EC 1.1.1.95). Catalysed by D-3-phosphoglycerate dehydrogenase / 2-oxoglutarate reductase: SULC_1916.
  (2R)-3-Sulfolactate <=> 3-Sulfopyruvate. (2R)-3-Sulfolactate + NAD+ <=> 3-Sulfopyruvate + NADH + H+ (R07136, EC 1.1.1.37). Catalysed by malate dehydrogenase: SULC_0389.
  (2R)-3-Sulfolactate => HSO3- + Pyruvate. (2R)-3-Sulfolactate <=> Pyruvate + HSO3- (R07633, EC 4.4.1.24). Catalysed by (2R)-sulfolactate sulfo-lyase subunit alpha: SULC_2249; (2R)-sulfolactate sulfo-lyase subunit beta: SULC_2248.

The pathway described above: Cysteine and methionine metabolism - Saccharolobus solfataricus SARC-C
KEGG pathway ssof00270
Class: Metabolism > Amino acid metabolism
